RAW264_7_withacetate_lactate (mabouelkheirdepauw/modelwithlactateandacetate): Transport (part 1 of 3)
Organism: Mus musculus
476 reactions and 187 genes.

1. 5-glutamyl-10FTHF transport, mitochondrial (10FTHF5GLUtm)
   10-formyltetrahydrofolate-[Glu](5) [mitochondrion] => 10-formyltetrahydrofolate-[Glu](5) [cytoplasm]

2. 5-glutamyl-10FTHF transport, lysosomal (10FTHF5GLUtl)
   10-formyltetrahydrofolate-[Glu](5) [cytoplasm] => 10-formyltetrahydrofolate-[Glu](5) [lysosome]

3. 10-Formyltetrahydrofolate lysosomal transport via diffusion (10FTHFtl)
   10-Formyltetrahydrofolate [cytoplasm] <=> 10-Formyltetrahydrofolate [lysosome]

4. 10-Formyltetrahydrofolate mitochondrial transport via diffusion (10FTHFtm)
   10-Formyltetrahydrofolate [cytoplasm] <=> 10-Formyltetrahydrofolate [mitochondrion]

5. N1-Methylnicotinamide transport (1MNCAMti)
   1-Methylnicotinamide [cytoplasm] + ATP [cytoplasm] + H2O [cytoplasm] => 1-Methylnicotinamide [extracellular] + ADP [cytoplasm] + H+ [cytoplasm] + Phosphate [cytoplasm]

6. 2 hydroxybutyrate cotransport with proton (2HBt2)
   2-Hydroxybutyrate [extracellular] + H+ [extracellular] <=> 2-Hydroxybutyrate [cytoplasm] + H+ [cytoplasm]
   Genes: (Slc16a3) or (Slc16a7) or (Slc16a1)

7. 3,4-Dihydroxyphenylethyleneglycol transport (diffusion) (34DHOXPEGt)
   3;4-Dihydroxyphenylethyleneglycol [cytoplasm] <=> 3;4-Dihydroxyphenylethyleneglycol [extracellular]

8. 3,4-Dihydroxy-L-phenylalanine transport (34DHPHEt)
   3;4-Dihydroxy-L-phenylalanine [extracellular] <=> 3;4-Dihydroxy-L-phenylalanine [cytoplasm]
   Genes: S0001

9. 3-methyl-2-oxobutanoate mitochondrial transport via proton symport (3MOBt2im)
   3-Methyl-2-oxobutanoate [cytoplasm] + H+ [cytoplasm] => 3-Methyl-2-oxobutanoate [mitochondrion] + H+ [mitochondrion]

10. 3-Methyl-2-oxopentanoate mitochondrial transport via proton symport (3MOPt2im)
   (S)-3-Methyl-2-oxopentanoate [cytoplasm] + H+ [cytoplasm] => (S)-3-Methyl-2-oxopentanoate [mitochondrion] + H+ [mitochondrion]

11. 4-methyl-2-oxopentanoate mitochondrial transport  via proton symport (4MOPt2im)
   4-Methyl-2-oxopentanoate [cytoplasm] + H+ [cytoplasm] => 4-Methyl-2-oxopentanoate [mitochondrion] + H+ [mitochondrion]

12. 5-Methyltetrahydrofolate transport via receptor binding and protolysis (5MTHFt)
   5-Methyltetrahydrofolate [extracellular] <=> 5-Methyltetrahydrofolate [cytoplasm]
   Genes: (Folr1) or (Folr1) or (Folr1) or (Folr1) or (S0001) or (Folr1) or (S0001) or (Folr1)

13. 5-methyltetrahydrofolate transport via anion exchange (5MTHFt2)
   5-Methyltetrahydrofolate [extracellular] + hydroxide ion [cytoplasm] <=> 5-Methyltetrahydrofolate [cytoplasm] + hydroxide ion [extracellular]
   Genes: (Slc19a1) or (Slc19a1)

14. Folate transport via anion exchange (FOLt2)
   Folate [extracellular] + hydroxide ion [cytoplasm] <=> Folate [cytoplasm] + hydroxide ion [extracellular]
   Genes: (Slc19a1) or (Slc19a1)

15. Tetrahydrofolate transport via anion exchange (THFt2)
   hydroxide ion [cytoplasm] + 5;6;7;8-Tetrahydrofolate [extracellular] <=> hydroxide ion [extracellular] + 5;6;7;8-Tetrahydrofolate [cytoplasm]
   Genes: (Slc19a1) or (Slc19a1)

16. Thiamine triphosphate transport in via anion antiport (THMTPt)
   3 hydroxide ion [extracellular] + Thiamin triphosphate [cytoplasm] => 3 hydroxide ion [cytoplasm] + Thiamin triphosphate [extracellular]
   Genes: (Slc19a1) or (Slc19a1)

17. Chloride transport via hydroxide countertransport (2:1) (CLOHtex2)
   2 Chloride [extracellular] + hydroxide ion [cytoplasm] => 2 Chloride [cytoplasm] + hydroxide ion [extracellular]
   Genes: (Slc26a6) or (Slc26a6) or (Slc26a6)

18. GLYt7(211)r
   Chloride [extracellular] + Glycine [extracellular] + 2 Sodium [extracellular] <=> Chloride [cytoplasm] + Glycine [cytoplasm] + 2 Sodium [cytoplasm]
   Genes: (Slc6a9) or (Slc6a9)

19. GLYt7(311)r
   Chloride [extracellular] + Glycine [extracellular] + 3 Sodium [extracellular] <=> Chloride [cytoplasm] + Glycine [cytoplasm] + 3 Sodium [cytoplasm]
   Genes: Slc6a5

20. Bicarbonate transport (Cl-/HCO3- exchange) (HCO3_CLt)
   Chloride [cytoplasm] + Bicarbonate [extracellular] <=> Chloride [extracellular] + Bicarbonate [cytoplasm]
   Genes: (Slc4a2) or (Slc4a9) or (Slc4a1) or (Slc4a3) or (Slc4a3)

21. Chloride transport via formate countertransport (CLFORtex)
   Chloride [extracellular] + 2 Formate [cytoplasm] => Chloride [cytoplasm] + 2 Formate [extracellular]
   Genes: Slc26a4

22. K+-Cl- cotransporter (NH4+) (KCC2t)
   Chloride [extracellular] + Ammonium [extracellular] <=> Chloride [cytoplasm] + Ammonium [cytoplasm]
   Genes: (Slc12a4) or (Slc12a7) or (Slc12a6)

23. K+-Cl- cotransport (KCCt)
   Chloride [extracellular] + potassium [extracellular] <=> Chloride [cytoplasm] + potassium [cytoplasm]
   Genes: (Slc12a7) or (Slc12a5) or (Slc12a6) or (Slc12a4)

24. Na+-K+-Cl- cotransport (NH4+) (NKCC2t)
   2 Chloride [extracellular] + Sodium [extracellular] + Ammonium [extracellular] <=> 2 Chloride [cytoplasm] + Sodium [cytoplasm] + Ammonium [cytoplasm]
   Genes: (Slc12a1) or (Slc12a2)

25. Na+-K+-Cl- cotransport (NKCCt)
   2 Chloride [extracellular] + potassium [extracellular] + Sodium [extracellular] <=> 2 Chloride [cytoplasm] + potassium [cytoplasm] + Sodium [cytoplasm]
   Genes: (Slc12a1) or (Slc12a2)

26. Sulfate transport via chloride countertransport (2:1) (SO4CLtex2)
   Chloride [cytoplasm] + 2 Sulfate [extracellular] => Chloride [extracellular] + 2 Sulfate [cytoplasm]
   Genes: (Slc26a6) or (Slc26a6) or (Slc26a6)

27. Chloride transport via formate countertransport (2:1) (CLFORtex2)
   2 Chloride [extracellular] + Formate [cytoplasm] => 2 Chloride [cytoplasm] + Formate [extracellular]
   Genes: (Slc26a6) or (Slc26a6) or (Slc26a6)

28. Chloride transport via bicarbonate countertransport (2:1) (CLHCO3tex2)
   2 Chloride [extracellular] + Bicarbonate [cytoplasm] => 2 Chloride [cytoplasm] + Bicarbonate [extracellular]
   Genes: (Slc26a6) or (Slc26a6) or (Slc26a6)

29. Bicarbonate transport (Na/HCO3 1:2 cotransport) (2HCO3_NAt)
   2 Bicarbonate [extracellular] + Sodium [extracellular] <=> 2 Bicarbonate [cytoplasm] + Sodium [cytoplasm]
   Genes: (Slc4a5) or (Slc4a4) or (Slc4a5) or (Slc4a5) or (Slc4a5)

30. Bicarbonate transport (Na/HCO3 1:3 cotransport) (3HCO3_NAt)
   3 Bicarbonate [extracellular] + Sodium [extracellular] <=> 3 Bicarbonate [cytoplasm] + Sodium [cytoplasm]
   Genes: (Slc4a5) or (Slc4a4) or (Slc4a5) or (Slc4a5) or (Slc4a5)

31. Bilirubin transport via bicarbonate countertransport (BILIRUBt2)
   Bilirubin [extracellular] + Bicarbonate [cytoplasm] <=> Bilirubin [cytoplasm] + Bicarbonate [extracellular]
   Genes: S0001

32. Estradiol glucuronide transport via bicarbonate countertransport (ESTRADIOLGLCt)
   estradiol glucuronide [extracellular] + Bicarbonate [cytoplasm] <=> estradiol glucuronide [cytoplasm] + Bicarbonate [extracellular]
   Genes: (Slco1b2) or (Slco4a1) or (S0001) or (Slco1a4) or (Slco1c1)

33. Estrone 3-sulfate transport via bicarbonate countertransport (ESTRONESt)
   Estrone 3-sulfate [extracellular] + Bicarbonate [cytoplasm] <=> Estrone 3-sulfate [cytoplasm] + Bicarbonate [extracellular]
   Genes: (Slco2b1) or (S0001) or (Slco1c1) or (Slco1a4) or (Slco3a1) or (Slco4a1) or (Slco1b2)

34. Glycocholate transport via bicarbonate countertransport (GCHOLAt)
   glycocholate [extracellular] + Bicarbonate [cytoplasm] <=> glycocholate [cytoplasm] + Bicarbonate [extracellular]
   Genes: (Slco1a4) or (Slco1b2) or (S0001)

35. Bile acid intracellular transport (GCHOLAte)
   glycocholate [extracellular] <=> glycocholate [cytoplasm]

36. Bile acid intracellular transport (GCHOLAtx)
   glycocholate [peroxisome] <=> glycocholate [cytoplasm]

37. Bicarbonate transport (Na/HCO3 cotransport) (HCO3_NAt)
   Bicarbonate [extracellular] + Sodium [extracellular] <=> Bicarbonate [cytoplasm] + Sodium [cytoplasm]
   Genes: Slc4a7

38. Chloride transport via bicarbonate countertransport (CLHCOtex)
   Chloride [extracellular] + 2 Bicarbonate [cytoplasm] => Chloride [cytoplasm] + 2 Bicarbonate [extracellular]
   Genes: (Slc26a8) or (Slc26a4) or (Slc26a8) or (Slc26a9) or (Slc26a3) or (Slc26a9) or (Slc26a2) or (Slc26a7) or (Slc26a7)

39. Prostaglandin transport via bicarbonate countertransport (PROSTGE2t)
   Bicarbonate [cytoplasm] + Prostaglandin E2 [extracellular] <=> Bicarbonate [extracellular] + Prostaglandin E2 [cytoplasm]
   Genes: (Slco4a1) or (Slco2a1) or (Slco3a1) or (Slco1a4)

40. Taurocholate transport via bicarbonate countertransport (TCHOLAt)
   Bicarbonate [cytoplasm] + taurocholic acid [extracellular] <=> Bicarbonate [extracellular] + taurocholic acid [cytoplasm]
   Genes: (Slco4a1) or (Slco1a4) or (Slco1b2) or (S0001)

41. T4 transport via bicarbonate countertransport (THYOXt)
   Bicarbonate [cytoplasm] + L-Thyroxine [extracellular] <=> Bicarbonate [extracellular] + L-Thyroxine [cytoplasm]
   Genes: (Slco1c1) or (Slco1a4) or (Slco4a1) or (S0001)

42. T3 transport via bicarbonate countertransport (TRIODTHYt)
   Bicarbonate [cytoplasm] + Triiodothyronine [extracellular] <=> Bicarbonate [extracellular] + Triiodothyronine [cytoplasm]
   Genes: (Slco1b2) or (Slco4a1) or (S0001) or (Slco1a4) or (Slco1c1)

43. T3 transport via facilitated diffusion (TRIODTHYt2)
   Triiodothyronine [extracellular] <=> Triiodothyronine [cytoplasm]
   Genes: Slc16a2

44. T4 transport via facilitated diffusion (THYOXt2)
   L-Thyroxine [extracellular] <=> L-Thyroxine [cytoplasm]
   Genes: Slc16a2

45. Bile acid intracellular transport (TCHOLAte)
   taurocholic acid [extracellular] <=> taurocholic acid [cytoplasm]

46. Prostaglandin uniport (PROSTGE2t2)
   Prostaglandin E2 [extracellular] <=> Prostaglandin E2 [cytoplasm]
   Genes: (Slc22a2) or (Slc22a2) or (Slc22a1)

47. Oxalate transport via bicarbonate countertransport (OXAHCOtex)
   2 Bicarbonate [cytoplasm] + Oxalate [extracellular] => 2 Bicarbonate [extracellular] + Oxalate [cytoplasm]
   Genes: (Slc26a2) or (Slc26a1) or (Slc26a1) or (Slc26a1) or (Slc26a3)

48. Chloride transport via oxalate countertransport (2:1) (CLOXAtex2)
   2 Chloride [extracellular] + Oxalate [cytoplasm] => 2 Chloride [cytoplasm] + Oxalate [extracellular]
   Genes: (Slc26a6) or (Slc26a6) or (Slc26a6)

49. Sulfate transport via oxalate countertransport (2:1) (SO4OXAtex2)
   Oxalate [cytoplasm] + 2 Sulfate [extracellular] => Oxalate [extracellular] + 2 Sulfate [cytoplasm]
   Genes: (Slc26a6) or (Slc26a6) or (Slc26a6)

50. Fumarate:sulfate antiport, mitochondrial (FUMSO4tm)
   Fumarate [cytoplasm] + Sulfate [mitochondrion] <=> Fumarate [mitochondrion] + Sulfate [cytoplasm]
   Genes: Slc25a10

51. Fumarate:sulfite antiport, mitochondrial (FUMSO3tm)
   Fumarate [cytoplasm] + Sulfite [mitochondrion] <=> Fumarate [mitochondrion] + Sulfite [cytoplasm]
   Genes: Slc25a10

52. Fumarate:thiosulfate antiport, mitochondrial (FUMTSULtm)
   Fumarate [cytoplasm] + Thiosulfate [mitochondrion] <=> Fumarate [mitochondrion] + Thiosulfate [cytoplasm]
   Genes: Slc25a10

53. Fumarate transport, mitochondrial (FUMtm)
   Fumarate [cytoplasm] + Phosphate [mitochondrion] <=> Fumarate [mitochondrion] + Phosphate [cytoplasm]
   Genes: Slc25a10

54. Malate:thiosulfate antiport, mitochondrial (MALTSULtm)
   L-Malate [cytoplasm] + Thiosulfate [mitochondrion] <=> L-Malate [mitochondrion] + Thiosulfate [cytoplasm]
   Genes: Slc25a10

55. Dicarboxylate/tricarboxylate carrier (mal:akg), mitochondrial (AKGMALtm)
   2-Oxoglutarate [mitochondrion] + L-Malate [cytoplasm] <=> 2-Oxoglutarate [cytoplasm] + L-Malate [mitochondrion]
   Genes: Slc25a11

56. Citrate transport  mitochondrial (CITtam)
   Citrate [cytoplasm] + L-Malate [mitochondrion] <=> Citrate [mitochondrion] + L-Malate [cytoplasm]
   Genes: Slc25a1

57. Citrate transport  mitochondrial (CITtbm)
   Citrate [cytoplasm] + Phosphoenolpyruvate [mitochondrion] <=> Citrate [mitochondrion] + Phosphoenolpyruvate [cytoplasm]
   Genes: Slc25a1

58. Malate:sulfite antiport, mitochondrial (MALSO3tm)
   L-Malate [cytoplasm] + Sulfite [mitochondrion] <=> L-Malate [mitochondrion] + Sulfite [cytoplasm]
   Genes: Slc25a10

59. Malate:sulfate antiport, mitochondrial (MALSO4tm)
   L-Malate [cytoplasm] + Sulfate [mitochondrion] <=> L-Malate [mitochondrion] + Sulfate [cytoplasm]
   Genes: Slc25a10

60. Malate transport  mitochondrial (MALtm)
   L-Malate [cytoplasm] + Phosphate [mitochondrion] <=> L-Malate [mitochondrion] + Phosphate [cytoplasm]
   Genes: Slc25a10

61. Sulfate transport via sodium symport (SO4t4_2)
   2 Sodium [extracellular] + Sulfate [extracellular] <=> 2 Sodium [cytoplasm] + Sulfate [cytoplasm]
   Genes: Slc13a4

62. Sulfate transport via bicarbonate countertransport (SO4HCOtex)
   2 Bicarbonate [cytoplasm] + Sulfate [extracellular] => 2 Bicarbonate [extracellular] + Sulfate [cytoplasm]
   Genes: (Slc26a7) or (Slc26a9) or (Slc26a2) or (Slc26a7) or (Slc26a8) or (Slc26a11) or (Slc26a1) or (Slc26a8) or (Slc26a1) or (Slc26a1) or (Slc26a9) or (Slc26a3)

63. Chloride transport via iodide countertransport (CLI2tex)
   Chloride [extracellular] + 2 Iodide [cytoplasm] => Chloride [cytoplasm] + 2 Iodide [extracellular]
   Genes: Slc26a4

64. Na+ / iodide cotransport (NAIt)
   Iodide [extracellular] + 2 Sodium [extracellular] <=> Iodide [cytoplasm] + 2 Sodium [cytoplasm]
   Genes: Slc5a5

65. Na+/Ca2+-K+ exchange (NCKt)
   Calcium [extracellular] + potassium [extracellular] + 4 Sodium [cytoplasm] <=> Calcium [cytoplasm] + potassium [cytoplasm] + 4 Sodium [extracellular]
   Genes: (Slc24a4) or (Slc24a3) or (Slc24a1) or (Slc24a4) or (Slc24a2) or (Slc24a4)

66. Calcium / sodium antiporter (1:3), reversible (CAt7r)
   Calcium [cytoplasm] + 3 Sodium [extracellular] <=> Calcium [extracellular] + 3 Sodium [cytoplasm]
   Genes: (Slc8a3) or (Slc8a3) or (Slc8a3) or (Slc8a1) or (Slc8a3) or (Slc8a3) or (Slc8a2) or (Slc8a3)

67. SRTNt6(2)r
   2 potassium [cytoplasm] + 2 Sodium [extracellular] + Serotonin [extracellular] <=> 2 potassium [extracellular] + 2 Sodium [cytoplasm] + Serotonin [cytoplasm]
   Genes: Slc6a4

68. H+/K+ gastric/non-gastric P-ATPase and ABC ATPase (HKt), EC 3.6.3.10, 3.6.3.12
   ATP [cytoplasm] + H2O [cytoplasm] + potassium [extracellular] => ADP [cytoplasm] + H+ [extracellular] + potassium [cytoplasm] + Phosphate [cytoplasm]
   Genes: Atp4a and Atp4b

69. Na+/K+ exchanging ATPase (NaKt), EC 3.6.3.9
   ATP [cytoplasm] + H2O [cytoplasm] + 2 potassium [extracellular] + 3 Sodium [cytoplasm] => ADP [cytoplasm] + H+ [cytoplasm] + 2 potassium [cytoplasm] + 3 Sodium [extracellular] + Phosphate [cytoplasm]
   Genes: (Atp1b1 and Atp1a3) or (Atp1a2 and Atp1b4) or (Atp1a1 and Atp1b3) or (Atp1b1 and S0001) or (Atp1b2 and Atp1a3) or (Atp1b2 and Atp1a1) or (Atp1b2 and Atp1a2) or (Atp1b1 and Atp1a1) or (Atp1b4 and Atp1a1) or (Atp1b4 and S0001) or (Atp1b1 and Atp1a2)

70. D-alanine/glycine reversible exchange (ALADGLYexR)
   D-Alanine [extracellular] + Glycine [cytoplasm] <=> D-Alanine [cytoplasm] + Glycine [extracellular]
   Genes: (Slc7a10) and (Slc3a2)

71. L-alanine/glutamine reversible exchange (ALADGLNexR)
   D-Alanine [extracellular] + L-Glutamine [cytoplasm] <=> D-Alanine [cytoplasm] + L-Glutamine [extracellular]
   Genes: (Slc7a10) and (Slc3a2)

72. D-alanine transport via proton symport (DALAt2r)
   D-Alanine [extracellular] + H+ [extracellular] <=> D-Alanine [cytoplasm] + H+ [cytoplasm]
   Genes: Slc36a1

73. L-alanine/glutamine reversible exchange (ALAGLNexR)
   L-Alanine [extracellular] + L-Glutamine [cytoplasm] <=> L-Alanine [cytoplasm] + L-Glutamine [extracellular]
   Genes: (Slc3a2) and (Slc7a10)

74. L-alanine/glycine reversible exchange (ALAGLYexR)
   L-Alanine [extracellular] + Glycine [cytoplasm] <=> L-Alanine [cytoplasm] + Glycine [extracellular]
   Genes: (Slc7a10) and (Slc3a2)

75. L alanine reversible transport via proton symport (ALAt2r)
   L-Alanine [extracellular] + H+ [extracellular] <=> L-Alanine [cytoplasm] + H+ [cytoplasm]
   Genes: Slc36a1

76. Alanine transport (Na, H coupled) (ALAtN1)
   L-Alanine [extracellular] + H+ [cytoplasm] + 2 Sodium [extracellular] <=> L-Alanine [cytoplasm] + H+ [extracellular] + 2 Sodium [cytoplasm]
   Genes: (Slc38a5) or (Slc38a3)

77. L-alanine/L-asparagine Na-dependent exchange (Asn-L in) (ASNALANaEx)
   L-Alanine [cytoplasm] + L-Asparagine [extracellular] + Sodium [extracellular] => L-Alanine [extracellular] + L-Asparagine [cytoplasm] + Sodium [cytoplasm]
   Genes: Slc1a5

78. L-alanine/L-asparagine Na-dependent exchange (Ala-L in) (ALAASNNaEx)
   L-Alanine [extracellular] + L-Asparagine [cytoplasm] + Sodium [extracellular] => L-Alanine [cytoplasm] + L-Asparagine [extracellular] + Sodium [cytoplasm]
   Genes: Slc1a5

79. L-alanine/L-cysteine Na-dependent exchange (Cys-L in) (CYSALANaEx)
   L-Alanine [cytoplasm] + L-Cysteine [extracellular] + Sodium [extracellular] => L-Alanine [extracellular] + L-Cysteine [cytoplasm] + Sodium [cytoplasm]
   Genes: (Slc1a4) or (Slc1a5)

80. L-alanine/L-cysteine Na-dependent exchange (Ala-L in) (ALACYSNaEx)
   L-Alanine [extracellular] + L-Cysteine [cytoplasm] + Sodium [extracellular] => L-Alanine [cytoplasm] + L-Cysteine [extracellular] + Sodium [cytoplasm]
   Genes: (Slc1a4) or (Slc1a5)

81. L-alanine/L-glutamine Na-dependent exchange (Gln-L in) (GLNALANaEx)
   L-Alanine [cytoplasm] + L-Glutamine [extracellular] + Sodium [extracellular] => L-Alanine [extracellular] + L-Glutamine [cytoplasm] + Sodium [cytoplasm]
   Genes: Slc1a5

82. L-alanine/L-glutamine Na-dependent exchange (Ala-L in) (ALAGLNNaEx)
   L-Alanine [extracellular] + L-Glutamine [cytoplasm] + Sodium [extracellular] => L-Alanine [cytoplasm] + L-Glutamine [extracellular] + Sodium [cytoplasm]
   Genes: Slc1a5

83. L-alanine/L-serine Na-dependent exchange (Ser-L in) (SERALANaEx)
   L-Alanine [cytoplasm] + Sodium [extracellular] + L-Serine [extracellular] => L-Alanine [extracellular] + Sodium [cytoplasm] + L-Serine [cytoplasm]
   Genes: (Slc1a4) or (Slc1a5)

84. L-alanine/L-serine Na-dependent exchange (Ala-L in) (ALASERNaEx)
   L-Alanine [extracellular] + Sodium [extracellular] + L-Serine [cytoplasm] => L-Alanine [cytoplasm] + Sodium [cytoplasm] + L-Serine [extracellular]
   Genes: (Slc1a4) or (Slc1a5)

85. L-alanine/L-threonine Na-dependent exchange (Thr-L in) (THRALANaEx)
   L-Alanine [cytoplasm] + Sodium [extracellular] + L-Threonine [extracellular] => L-Alanine [extracellular] + Sodium [cytoplasm] + L-Threonine [cytoplasm]
   Genes: (Slc1a4) or (Slc1a5)

86. L-alanine/L-threonine Na-dependent exchange (Ala-L in) (ALATHRNaEx)
   L-Alanine [extracellular] + Sodium [extracellular] + L-Threonine [cytoplasm] => L-Alanine [cytoplasm] + Sodium [cytoplasm] + L-Threonine [extracellular]
   Genes: (Slc1a4) or (Slc1a5)

87. L-threonine/L-asparagine Na-dependent exchange (Thr-L in) (THRASNNaEx)
   L-Asparagine [cytoplasm] + Sodium [extracellular] + L-Threonine [extracellular] => L-Asparagine [extracellular] + Sodium [cytoplasm] + L-Threonine [cytoplasm]
   Genes: Slc1a5

88. L-cysteine/L-asparagine Na-dependent exchange (Asn-L in) (ASNCYSNaEx)
   L-Asparagine [extracellular] + L-Cysteine [cytoplasm] + Sodium [extracellular] => L-Asparagine [cytoplasm] + L-Cysteine [extracellular] + Sodium [cytoplasm]
   Genes: Slc1a5

89. Asparagine transport (Na, H coupled) (ASNtN1)
   L-Asparagine [extracellular] + H+ [cytoplasm] + 2 Sodium [extracellular] <=> L-Asparagine [cytoplasm] + H+ [extracellular] + 2 Sodium [cytoplasm]
   Genes: (Slc38a5) or (Slc38a3)

90. L-cysteine/L-asparagine Na-dependent exchange (Cys-L in) (CYSASNNaEx)
   L-Asparagine [cytoplasm] + L-Cysteine [extracellular] + Sodium [extracellular] => L-Asparagine [extracellular] + L-Cysteine [cytoplasm] + Sodium [cytoplasm]
   Genes: Slc1a5

91. L-glutamine/L-asparagine Na-dependent exchange (Asn-L in) (ASNGLNNaEx)
   L-Asparagine [extracellular] + L-Glutamine [cytoplasm] + Sodium [extracellular] => L-Asparagine [cytoplasm] + L-Glutamine [extracellular] + Sodium [cytoplasm]
   Genes: Slc1a5

92. L-glutamine/L-asparagine Na-dependent exchange (Gln-L in) (GLNASNNaEx)
   L-Asparagine [cytoplasm] + L-Glutamine [extracellular] + Sodium [extracellular] => L-Asparagine [extracellular] + L-Glutamine [cytoplasm] + Sodium [cytoplasm]
   Genes: Slc1a5

93. L-serine/L-asparagine Na-dependent exchange (Asn-L in) (ASNSERNaEx)
   L-Asparagine [extracellular] + Sodium [extracellular] + L-Serine [cytoplasm] => L-Asparagine [cytoplasm] + Sodium [cytoplasm] + L-Serine [extracellular]
   Genes: Slc1a5

94. L-serine/L-asparagine Na-dependent exchange (Ser-L in) (SERASNNaEx)
   L-Asparagine [cytoplasm] + Sodium [extracellular] + L-Serine [extracellular] => L-Asparagine [extracellular] + Sodium [cytoplasm] + L-Serine [cytoplasm]
   Genes: Slc1a5

95. L-threonine/L-asparagine Na-dependent exchange (Asn-L in) (ASNTHRNaEx)
   L-Asparagine [extracellular] + Sodium [extracellular] + L-Threonine [cytoplasm] => L-Asparagine [cytoplasm] + Sodium [cytoplasm] + L-Threonine [extracellular]
   Genes: Slc1a5

96. L-cysteine/L-threonine Na-dependent exchange (Thr-L in) (THRCYSNaEx)
   L-Cysteine [cytoplasm] + Sodium [extracellular] + L-Threonine [extracellular] => L-Cysteine [extracellular] + Sodium [cytoplasm] + L-Threonine [cytoplasm]
   Genes: (Slc1a4) or (Slc1a5)

97. L-cysteine/L-glutamine Na-dependent exchange (Cys-L in) (CYSGLNNaEx)
   L-Cysteine [extracellular] + L-Glutamine [cytoplasm] + Sodium [extracellular] => L-Cysteine [cytoplasm] + L-Glutamine [extracellular] + Sodium [cytoplasm]
   Genes: Slc1a5

98. L-cysteine/L-glutamine reversible exchanger (CYSGLUexR)
   L-Cysteine [extracellular] + L-Glutamine [cytoplasm] <=> L-Cysteine [cytoplasm] + L-Glutamine [extracellular]
   Genes: (Slc3a2) and (Slc7a10)

99. L-cysteine/glycine exchanger (CYSGLYex)
   L-Cysteine [cytoplasm] + Glycine [extracellular] => L-Cysteine [extracellular] + Glycine [cytoplasm]
   Genes: (Slc3a2) and (Slc7a8) or (Slc3a2) and (Slc7a8)

100. CYSGLYexR
   L-Cysteine [cytoplasm] + Glycine [extracellular] <=> L-Cysteine [extracellular] + Glycine [cytoplasm]
   Genes: (Slc7a10) and (Slc3a2)

101. L-serine/L-cysteine Na-dependent exchange (Cys-L in) (CYSSERNaEx)
   L-Cysteine [extracellular] + Sodium [extracellular] + L-Serine [cytoplasm] => L-Cysteine [cytoplasm] + Sodium [cytoplasm] + L-Serine [extracellular]
   Genes: (Slc1a4) or (Slc1a5)

102. L-cysteine transport via diffusion (extracellular to cytosol) (CYStec)
   L-Cysteine [extracellular] <=> L-Cysteine [cytoplasm]
   Genes: Slc43a2

103. L-cysteine/L-glutamine Na-dependent exchange (Gln-L in) (GLNCYSNaEx)
   L-Cysteine [cytoplasm] + L-Glutamine [extracellular] + Sodium [extracellular] => L-Cysteine [extracellular] + L-Glutamine [cytoplasm] + Sodium [cytoplasm]
   Genes: Slc1a5

104. L-cysteine/L-threonine Na-dependent exchange (Cys-L in) (CYSTHRNaEx)
   L-Cysteine [extracellular] + Sodium [extracellular] + L-Threonine [cytoplasm] => L-Cysteine [cytoplasm] + Sodium [cytoplasm] + L-Threonine [extracellular]
   Genes: (Slc1a4) or (Slc1a5)

105. L-serine/L-cysteine Na-dependent exchange (Ser-L in) (SERCYSNaEx)
   L-Cysteine [cytoplasm] + Sodium [extracellular] + L-Serine [extracellular] => L-Cysteine [extracellular] + Sodium [cytoplasm] + L-Serine [cytoplasm]
   Genes: (Slc1a4) or (Slc1a5)

106. L-serine/L-glutamine Na-dependent exchange (Gln-L in) (GLNSERNaEx)
   L-Glutamine [extracellular] + Sodium [extracellular] + L-Serine [cytoplasm] => L-Glutamine [cytoplasm] + Sodium [cytoplasm] + L-Serine [extracellular]
   Genes: Slc1a5

107. Glutamine transport (Na, H coupled) (GLNtN1)
   L-Glutamine [extracellular] + H+ [cytoplasm] + 2 Sodium [extracellular] <=> L-Glutamine [cytoplasm] + H+ [extracellular] + 2 Sodium [cytoplasm]
   Genes: (Slc38a5) or (Slc38a3)

108. L-glutamine transport via electroneutral transporter (GLNtm)
   L-Glutamine [cytoplasm] => L-Glutamine [mitochondrion]

109. D-Serine/Glutamine reversible exchange (SERDGLNexR)
   L-Glutamine [cytoplasm] + D-Serine [extracellular] <=> L-Glutamine [extracellular] + D-Serine [cytoplasm]
   Genes: (Slc7a10) and (Slc3a2)

110. L-threonine/L-glutamine Na-dependent exchange (Gln-L in) (GLNTHRNaEx)
   L-Glutamine [extracellular] + Sodium [extracellular] + L-Threonine [cytoplasm] => L-Glutamine [cytoplasm] + Sodium [cytoplasm] + L-Threonine [extracellular]
   Genes: Slc1a5

111. L-serine/L-glutamine Na-dependent exchange (Ser-L in) (SERGLNNaEx)
   L-Glutamine [cytoplasm] + Sodium [extracellular] + L-Serine [extracellular] => L-Glutamine [extracellular] + Sodium [cytoplasm] + L-Serine [cytoplasm]
   Genes: Slc1a5

112. L-glutamine reversible transport via sodium symport (GLNt4)
   L-Glutamine [extracellular] + Sodium [extracellular] => L-Glutamine [cytoplasm] + Sodium [cytoplasm]
   Genes: (Slc38a1) or (Slc6a14) or (Slc38a2) or (Slc38a4)

113. L-Serine/Glutamine reversible exchange (SERGLNexR)
   L-Glutamine [cytoplasm] + L-Serine [extracellular] <=> L-Glutamine [extracellular] + L-Serine [cytoplasm]
   Genes: (Slc7a10) and (Slc3a2)

114. L-threonine/glycine reversible exchange (THRGLNexR)
   L-Glutamine [cytoplasm] + L-Threonine [extracellular] <=> L-Glutamine [extracellular] + L-Threonine [cytoplasm]
   Genes: (Slc7a10) and (Slc3a2)

115. L-serine/L-threonine Na-dependent exchange (Ser-L in) (SERTHRNaEx)
   Sodium [extracellular] + L-Serine [extracellular] + L-Threonine [cytoplasm] => Sodium [cytoplasm] + L-Serine [cytoplasm] + L-Threonine [extracellular]
   Genes: (Slc1a4) or (Slc1a5)

116. L-Serine/Glycine reversible exchange (SERGLYexR)
   Glycine [cytoplasm] + L-Serine [extracellular] <=> Glycine [extracellular] + L-Serine [cytoplasm]
   Genes: (Slc7a10) and (Slc3a2)

117. Glycine reversible transport via proton symport (GLYt2r)
   Glycine [extracellular] + H+ [extracellular] <=> Glycine [cytoplasm] + H+ [cytoplasm]
   Genes: Slc36a1

118. Glycine passive transport to mitochondria (GLYtm)
   Glycine [cytoplasm] <=> Glycine [mitochondrion]

119. Glycine passive transport to peroxisome (GLYtp)
   Glycine [cytoplasm] <=> Glycine [peroxisome]

120. D-Serine/Glycine reversible exchange (SERDGLYexR)
   Glycine [cytoplasm] + D-Serine [extracellular] <=> Glycine [extracellular] + D-Serine [cytoplasm]
   Genes: (Slc7a10) and (Slc3a2)

121. Glycine transport via sodium symport (GLYt4)
   Glycine [extracellular] + Sodium [extracellular] => Glycine [cytoplasm] + Sodium [cytoplasm]
   Genes: (Slc38a1) or (Slc6a14) or (Slc38a2) or (Slc38a4)

122. L-threonine/glycine reversible exchange (THRGLYexR)
   Glycine [cytoplasm] + L-Threonine [extracellular] <=> Glycine [extracellular] + L-Threonine [cytoplasm]
   Genes: (Slc7a10) and (Slc3a2)

123. L-serine transport, peroxisomal (SERtp)
   L-Serine [cytoplasm] <=> L-Serine [peroxisome]

124. L-serine/L-threonine Na-dependent exchange (Thr-L in) (THRSERNaEx)
   Sodium [extracellular] + L-Serine [cytoplasm] + L-Threonine [extracellular] => Sodium [cytoplasm] + L-Serine [extracellular] + L-Threonine [cytoplasm]
   Genes: (Slc1a4) or (Slc1a5)

125. L-serine via sodium symport (SERt4)
   Sodium [extracellular] + L-Serine [extracellular] => Sodium [cytoplasm] + L-Serine [cytoplasm]
   Genes: (Slc38a1) or (Slc6a14) or (Slc38a2) or (Slc38a4)

126. L-threonine/L-glutamine Na-dependent exchange (Thr-L in) (THRGLNNaEx)
   L-Glutamine [cytoplasm] + Sodium [extracellular] + L-Threonine [extracellular] => L-Glutamine [extracellular] + Sodium [cytoplasm] + L-Threonine [cytoplasm]
   Genes: Slc1a5

127. L-threonine  via sodium symport (THRt4)
   Sodium [extracellular] + L-Threonine [extracellular] => Sodium [cytoplasm] + L-Threonine [cytoplasm]
   Genes: (Slc6a14) or (Slc38a1) or (Slc38a2)

128. L-asparagine transport in via sodium symport (ASNt4)
   L-Asparagine [extracellular] + Sodium [extracellular] => L-Asparagine [cytoplasm] + Sodium [cytoplasm]
   Genes: (Slc38a1) or (Slc6a14) or (Slc38a2) or (Slc38a4)

129. Alanine-Sodium symporter (ALAt4)
   L-Alanine [extracellular] + Sodium [extracellular] => L-Alanine [cytoplasm] + Sodium [cytoplasm]
   Genes: (Slc38a2) or (Slc7a2) or (Slc6a14) or (Slc7a1) or (Slc38a1) or (Slc38a4) or (Slc7a3)

130. 5,6,7,8-Tetrahydrofolate transport, diffusion, mitochondrial (THFtm)
   5;6;7;8-Tetrahydrofolate [cytoplasm] <=> 5;6;7;8-Tetrahydrofolate [mitochondrion]

131. 6-glutamyl-DHF transport,m mitochondrial (6DHFtm)
   haxglutamyl folate (DHF) [mitochondrion] => haxglutamyl folate (DHF) [cytoplasm]

132. 6-glutamyl-DHF transport, lysosomal (6DHFtl)
   haxglutamyl folate (DHF) [cytoplasm] => haxglutamyl folate (DHF) [lysosome]

133. Cholesterol precursor intracellular transport (7DHCHSTEROLtr)
   7-Dehydrocholesterol [endoplasmic_reticulum] <=> 7-Dehydrocholesterol [cytoplasm]

134. 4 aminobutyrate reversible transport in via proton symport (ABUTt2r)
   4-Aminobutanoate [extracellular] + H+ [extracellular] <=> 4-Aminobutanoate [cytoplasm] + H+ [cytoplasm]
   Genes: Slc36a1

135. 4 aminobutanoate mitochondrial transport via diffusion (4ABUTtm)
   4-Aminobutanoate [cytoplasm] <=> 4-Aminobutanoate [mitochondrion]

136. ABUTt4(2)r
   4-Aminobutanoate [extracellular] + 2 Sodium [extracellular] <=> 4-Aminobutanoate [cytoplasm] + 2 Sodium [cytoplasm]
   Genes: (Slc6a1) or (Slc6a11) or (Slc6a13) or (Slc6a12)

137. Acetoacetate mitochondrial transport via H+ symport (ACACt2m)
   Acetoacetate [cytoplasm] + H+ [cytoplasm] <=> Acetoacetate [mitochondrion] + H+ [mitochondrion]
   Genes: Slc16a1

138. Acetoacetate transport via diffusion, glyoxysome (ACACtx)
   Acetoacetate [cytoplasm] <=> Acetoacetate [peroxisome]

139. Acetaldehyde reversible transport (ACALDt)
   Acetaldehyde [extracellular] <=> Acetaldehyde [cytoplasm]

140. Acetaldehyde mitochondrial diffusion (ACALDtm)
   Acetaldehyde [mitochondrion] <=> Acetaldehyde [cytoplasm]

141. Acetyl CoA transport  nuclear (ACCOAtn)
   Acetyl-CoA [cytoplasm] <=> Acetyl-CoA [nucleus]

142. Acetone transport via proton symport (ACETONEt2)
   Acetone [extracellular] + H+ [extracellular] <=> Acetone [cytoplasm] + H+ [cytoplasm]
   Genes: (Slc16a1) or (Slc16a3) or (Slc16a7)

143. Acetone mitochondrial transport via proton symport (ACETONEt2m)
   Acetone [cytoplasm] + H+ [cytoplasm] <=> Acetone [mitochondrion] + H+ [mitochondrion]
   Genes: Slc16a1

144. N-acetyl-glucosamine lysosomal efflux (ACGAMtly)
   N-Acetyl-D-glucosamine [lysosome] => N-Acetyl-D-glucosamine [cytoplasm]

145. Acetylcholin transport, nuclear trhough pores (ACHtn)
   Acetylcholine [nucleus] <=> Acetylcholine [cytoplasm]

146. Acetate reversible transport via proton symport (ACt2r)
   Acetate [extracellular] + H+ [extracellular] <=> Acetate [cytoplasm] + H+ [cytoplasm]

147. Acetate mitochondrial transport via proton symport (ACt2m)
   Acetate [cytoplasm] + H+ [cytoplasm] <=> Acetate [mitochondrion] + H+ [mitochondrion]

148. Adenosine facilated transport in cytosol (ADNt)
   Adenosine [extracellular] <=> Adenosine [cytoplasm]
   Genes: (Slc29a2) or (Slc29a1)

149. Equilibrative nucleoside transporter, mitochondrial (ADNtm)
   Adenosine [cytoplasm] <=> Adenosine [mitochondrion]
   Genes: Slc29a1

150. Adenosine transport (Na/Adn cotransport) (ADNt4)
   Adenosine [extracellular] + Sodium [extracellular] => Adenosine [cytoplasm] + Sodium [cytoplasm]
   Genes: (Slc28a1) or (Slc28a1) or (Slc28a3) or (Slc28a2)

151. Adenosine transport (1:2 Na/Adn cotransport) (ADNt5)
   Adenosine [extracellular] + 2 Sodium [extracellular] => Adenosine [cytoplasm] + 2 Sodium [cytoplasm]
   Genes: Slc28a3

152. ADP transporter, peroxisomal (ADPtx)
   ADP [cytoplasm] <=> ADP [peroxisome]

153. Fatty acid intracellular transport (ADRNCOAtx)
   adrenyl coenzyme A [cytoplasm] <=> adrenyl coenzyme A [peroxisome]

154. S-Adenosyl-L-homocysteine intracellular diffusion (AHCYStr)
   S-Adenosyl-L-homocysteine [cytoplasm] <=> S-Adenosyl-L-homocysteine [endoplasmic_reticulum]

155. S-Adenosyl-L-methionine intracellular diffusion (AMETr)
   S-Adenosyl-L-methionine [cytoplasm] <=> S-Adenosyl-L-methionine [endoplasmic_reticulum]

156. AMP transporter, peroxisome (AMPtp)
   AMP [cytoplasm] <=> AMP [peroxisome]

157. Fatty acid intracellular transport (ARACHCOAtx)
   arachidyl coenzyme A [cytoplasm] <=> arachidyl coenzyme A [peroxisome]

158. Fatty acid intracellular transport (ARACHDCOAtx)
   C20:4-CoA [cytoplasm] <=> C20:4-CoA [peroxisome]

159. ARGtiDF
   L-Arginine [extracellular] => L-Arginine [cytoplasm]
   Genes: (Slc7a1) or (Slc7a2) or (Slc38a4) or (Slc7a3)